Organism: Escherichia coli str. K-12 substr. MG1655
Category: Metabolite Pathway / Metabolic
Propagated by homology from SMP0631284

Summary:
Phospholipids are membrane components in E. coli. The major phospholipids of E. coli are phosphatidylethanolamine, phosphatidylglycerol, and cardiolipin. All phospholipids contain sn-glycerol-3-phosphate esterified with fatty acids at the sn-1 and sn-2 positions. The reaction starts from a glycerone phosphate (dihydroxyacetone phosphate) produced in glycolysis. The glycerone phosphate is transformed into an sn-glycerol 3-phosphate (glycerol 3 phosphate) by NADPH-driven glycerol-3-phosphate dehydrogenase. sn-Glycerol 3-phosphate is transformed to a 1-acyl-sn-glycerol 3-phosphate (lysophosphatidic acid). This can be achieved by an sn-glycerol-3-phosphate acyltransferase that interacts either with a long-chain acyl-CoA or with an acyl-[acp]. The 1-acyl-sn-glycerol 3-phosphate is transformed into a 1,2-diacyl-sn-glycerol 3-phosphate (phosphatidic acid) through a 1-acylglycerol-3-phosphate O-acyltransferase. This compound is then converted into a CPD-diacylglycerol through a CTP phosphatidate cytididyltransferase. CPD-diacylglycerol can be transformed either into an L-1-phosphatidylserine or an L-1-phosphatidylglycerol-phosphate through a phosphatidylserine synthase or a phosphatidylglycerophosphate synthase, respectively. The L-1-phosphatidylserine transforms into L-1-phosphatidylethanolamine through a phosphatidylserine decarboxylase. On the other hand, L-1-phosphatidylglycerol-phosphate gets transformed into an L-1-phosphatidyl-glycerol through a phosphatidylglycerophosphatase. These 2 products combine to produce a cardiolipin and an ethanolamine. The L-1 phosphatidyl-glycerol can also interact with cardiolipin synthase resulting in a glycerol and a cardiolipin.

Pathway: Cardiolipin Biosynthesis CL(10:0(3-OH)/14:0(3-OH)/10:0(3-OH)/14:0(3-OH)) (SMP0673057)